One subsystem of Eremothecium_SEED_model (BioSystemsUM/merlinv4_paper), a genome-scale metabolic model of Toxoplasma gondii ME49: 7 reactions and 6 genes.
The model file names no subsystems; reactions are grouped by the subsystem or pathway that their identifiers have in BiGG, VMH, KEGG or MetaCyc, so a group may be only a fragment of its pathway.

1. 2,3-Dihydroxy-3-methylbutanoate hydro-lyase, EC 4.2.1.9
   2,3-Dihydroxy-isovalerate -> H2O + 3-Methyl-2-oxobutanoate  (cytosol_0)
   Genes: TGME49_278940

2. 5 10 Methylenetetrahydrofolate 3 methyl 2 oxobutanoate hydroxymethyltransferase, EC 2.1.2.11
   H2O + 3-Methyl-2-oxobutanoate + 5-10-Methylenetetrahydrofolate <-> Tetrahydrofolate + 2-Dehydropantoate  (cytosol_0)
   Genes: TGME49_257050

3. CoA:apo-[acyl-carrier-protein] pantetheinephosphotransferase, EC 2.7.8.-, 2.7.8.7
   CoA + apo-ACP <-> Adenosine 3-5-bisphosphate + ACP  (cytosol_0)
   Genes: TGME49_253550

4. ATP:pantothenate 4'-phosphotransferase, EC 2.7.1.33
   ATP + PAN <-> ADP + H+ + 4-phosphopantothenate  (cytosol_0)
   Genes: TGME49_307770

5. 4 Phosphopantothenate L cysteine ligase, EC 6.3.2.5
   CTP + L-Cysteine + 4-phosphopantothenate <-> PPi + CMP + 2 H+ + (R)-4'-Phosphopantothenoyl-L-cysteine  (cytosol_0)
   Genes: TGME49_318600

6. N-[(R)-4'-Phosphopantothenoyl]-L-cysteine carboxy-lyase, EC 4.1.1.36
   H+ + (R)-4'-Phosphopantothenoyl-L-cysteine -> CO2 + Phosphopantetheine  (cytosol_0)
   Genes: TGME49_318600 and TGME49_242880

7. 4 Phosphopantothenate L cysteine ligase, EC 6.3.2.5, 6.3.2.51
   ATP + L-Cysteine + 4-phosphopantothenate -> PPi + AMP + 2 H+ + (R)-4'-Phosphopantothenoyl-L-cysteine  (cytosol_0)
   Genes: TGME49_318600

Genes: TGME49_318600, TGME49_278940, TGME49_253550, TGME49_307770, TGME49_257050, TGME49_242880

Subsystem: Pantothenate and CoA biosynthesis